Path2Models BMID000000140506: Caprolactam degradation
Organism: Nakamurella multipartita (strain ATCC 700099 / DSM 44233 / JCM 9543 / Y-104)
2 reactions and 5 genes.
The model assigns no subsystems; reactions are grouped by the KEGG pathway of their KEGG reaction, so a group may be only a fragment of its pathway. Arrows are two-way because the pipeline did not curate directions.

1. (3S)-3-hydroxyacyl-CoA hydro-lyase, EC 4.2.1.17
   H2O + 2,3-didehydroadipoyl-CoA <=> 3-hydroxyadipyl-CoA  (intracellular)
   Genes: Namu_0803

2. (S)-3-hydroxyacyl-CoA:NAD+ oxidoreductase, EC 1.1.1.157, 1.1.1.35
   H(+) + NADH(2-) + 3-oxoadipyl-CoA(5-) <=> 3-hydroxyadipyl-CoA + NAD(+)  (intracellular)
   Genes: Namu_0872 or Namu_2482 or MetaCyc_GHQL_887_MONOMER or MetaCyc_GHQL_2512_MONOMER

Genes: Namu_0803, Namu_0872, Namu_2482, MetaCyc_GHQL_887_MONOMER, MetaCyc_GHQL_2512_MONOMER